Path2Models BMID000000140457: Glycolysis / Gluconeogenesis
Organism: Clavibacter michiganensis subsp. sepedonicus (strain ATCC 33113 / JCM 9667)
41 reactions and 39 genes.
The model assigns no subsystems; reactions are grouped by the KEGG pathway of their KEGG reaction, so a group may be only a fragment of its pathway. Arrows are two-way because the pipeline did not curate directions.

reaction | equation | compartment | EC | gene rule | PMID
D-fructose-1,6-bisphosphate D-glyceraldehyde-3-phosphate-lyase (glycerone-phosphate-forming) | D-fructofuranose 1,6-bisphosphate(4-) ⇌ D-glyceraldehyde 3-phosphate + glycerone phosphate | intracellular | 4.1.2.13 | fbaA [CMS_2413] | -
D-glyceraldehyde-3-phosphate:NAD+ oxidoreductase (phosphorylating) | H(+) + NADH(2-) + 3-phosphonato-D-glyceroyl phosphate(4-) ⇌ D-glyceraldehyde 3-phosphate + NAD(+) + phosphate | intracellular | 1.2.1.12, 1.2.1.13, 1.2.1.59 | gap [CMS_1988] | -
D-glyceraldehyde-3-phosphate aldose-ketose-isomerase | glycerone phosphate ⇌ D-glyceraldehyde 3-phosphate | intracellular | 5.3.1.1 | tpiA [CMS_1986] or CMS_RS11750 [CMS_2381] | -
D-glyceraldehyde-3-phosphate:NADP+ oxidoreductase (phosphorylating) | H(+) + 3-phosphonato-D-glyceroyl phosphate(4-) + NADPH ⇌ NADP(+) + D-glyceraldehyde 3-phosphate + phosphate | intracellular | 1.2.1.13, 1.2.1.59 | gap [CMS_1988] | -
Ethanol:NADP+ oxidoreductase | H(+) + NADPH + acetaldehyde ⇌ ethanol + NADP(+) | intracellular | 1.1.1.1, 1.1.1.184, 1.1.1.191, 1.1.1.2, 1.1.1.21, 1.1.1.215, 1.1.1.263, 1.1.1.265, 1.1.1.283, 1.1.1.71, 1.1.1.72, 1.1.1.79, 1.1.1.91 | CMS_RS05040 [CMS_1008] or CMS_RS05430 [CMS_1091] | -
ethanol:NAD+ oxidoreductase | H(+) + NADH(2-) + acetaldehyde ⇌ ethanol + NAD(+) | intracellular | 1.1.1.1, 1.1.1.6, 1.1.1.71, 1.1.1.78 | CMS_RS05040 [CMS_1008] or CMS_RS05430 [CMS_1091] | -
ethanol:cytochrome c oxidoreductase | 2 H(+) + 2 ferrocytochrome c + acetaldehyde ⇌ 2 ferricytochrome c + ethanol | intracellular | 1.1.2.8 | CMS_RS05040 [CMS_1008] or CMS_RS05430 [CMS_1091] | -
ethanol:cytochrome c oxidoreductase | 2 H(+) + 2 a reduced cytochrome cL + acetaldehyde ⇌ ethanol + 2 Cytochrome cL | intracellular | 1.1.2.7 | CMS_RS05040 [CMS_1008] or CMS_RS05430 [CMS_1091] | -
enzyme N6-(dihydrolipoyl)lysine:NAD+ oxidoreductase | H(+) + NADH(2-) + Enzyme N6-(lipoyl)lysine ⇌ dihydrolipoylprotein + NAD(+) | intracellular | 1.8.1.4 | CMS_RS03040 [CMS_0608] or CMS_RS07200 [CMS_1453] or lpdA [CMS_1625] or sucB [CMS_1624] or CMS_RS10250 [CMS_2072] or aceE [CMS_1604] or CMS_RS15145 [CMS_3077] or CMS_RS15150 [CMS_3078] or CMS_RS15155 [CMS_3079] | -
acetyl-CoA:enzyme N6-(dihydrolipoyl)lysine S-acetyltransferase | dihydrolipoylprotein + acetyl-CoA(4-) ⇌ CoA + [Dihydrolipoyllysine-residue acetyltransferase] S-acetyldihydrolipoyllysine | intracellular | 2.3.1.12 | CMS_RS15145 [CMS_3077] or CMS_RS03040 [CMS_0608] or CMS_RS07200 [CMS_1453] or aceE [CMS_1604] or lpdA [CMS_1625] or CMS_RS15150 [CMS_3078] or CMS_RS15155 [CMS_3079] | -
R03270 | H(+) + [Dihydrolipoyllysine-residue acetyltransferase] S-acetyldihydrolipoyllysine + Thiamine diphosphate ⇌ 2-Hydroxyethyl-ThPP + Enzyme N6-(lipoyl)lysine | intracellular | 1.2.4.1 | aceE [CMS_1604] or CMS_RS15150 [CMS_3078] or CMS_RS15155 [CMS_3079] or CMS_RS03040 [CMS_0608] or CMS_RS07200 [CMS_1453] or lpdA [CMS_1625] or CMS_RS15145 [CMS_3077] | -
pyruvate:thiamin diphosphate acetaldehydetransferase (decarboxylating) | H(+) + H(+) + pyruvate + Thiamine diphosphate ⇌ CO(2) + 2-Hydroxyethyl-ThPP | intracellular | 1.2.4.1, 2.2.1.6, 4.1.1.1 | aceE [CMS_1604] or CMS_RS15150 [CMS_3078] or CMS_RS15155 [CMS_3079] or CMS_RS06995 [CMS_1414] or ilvN [CMS_1415] or CMS_RS03040 [CMS_0608] or CMS_RS07200 [CMS_1453] or lpdA [CMS_1625] or CMS_RS15145 [CMS_3077] | -
GTP:oxaloacetate carboxy-lyase (adding GTP;phosphoenolpyruvate-forming) | H(+) + oxaloacetate + GTP ⇌ CO(2) + GDP(2-) + phosphoenolpyruvate | intracellular | 4.1.1.32 | CMS_RS07480 [CMS_1507] or CMS_RS09595 [CMS_1939] | -
ITP:oxaloacetate carboxy-lyase (adding ITP; phosphoenolpyruvate-forming) | H(+) + CO(2) + phosphoenolpyruvate + IDP ⇌ ITP(3-) + oxaloacetate | intracellular | 4.1.1.32, 4.1.1.49 | CMS_RS07480 [CMS_1507] or CMS_RS09595 [CMS_1939] | -
ATP:oxaloacetate carboxy-lyase (transphosphorylating;phosphoenolpyruvate-forming) | CO(2) + ADP + phosphoenolpyruvate ⇌ ATP + oxaloacetate | intracellular | 4.1.1.49 | CMS_RS07480 [CMS_1507] or CMS_RS09595 [CMS_1939] | -
pyruvate:ferredoxin 2-oxidoreductase (CoA-acetylating) | H(+) + CO(2) + reduced ferredoxin + acetyl-CoA(4-) ⇌ CoA + oxidized ferredoxin + pyruvate | intracellular | 1.2.7.-, 1.2.7.1 | CMS_RS03040 [CMS_0608] or CMS_RS07200 [CMS_1453] or aceE [CMS_1604] or lpdA [CMS_1625] or CMS_RS15145 [CMS_3077] or CMS_RS15150 [CMS_3078] or CMS_RS15155 [CMS_3079] | -
ATP:pyruvate 2-O-phosphotransferase | pyruvate + ATP ⇌ H(+) + ADP + phosphoenolpyruvate | intracellular | 2.7.1.40 | pyk [CMS_2004] or ndk [CMS_1820] | -
2-phospho-D-glycerate hydro-lyase (phosphoenolpyruvate-forming) | H2O + phosphoenolpyruvate ⇌ 2-phospho-D-glycerate | intracellular | 4.2.1.11 | eno [CMS_2456] | -
2-Phospho-D-glycerate 2,3-phosphomutase | 3-phospho-D-glycerate ⇌ 2-phospho-D-glycerate | intracellular | 5.4.2.1, 5.4.2.4 | CMS_RS05895 [CMS_1193] or CMS_RS09665 [CMS_1955] or CMS_RS13330 [CMS_2707] or CMS_RS13495 [CMS_2739] or CMS_RS14895 [CMS_3022] | -
ATP:D-fructose-6-phosphate 1-phosphotransferase | H(+) + D-fructofuranose 1,6-bisphosphate(4-) + ADP ⇌ ATP + beta-D-fructofuranose 6-phosphate(2-) | intracellular | 2.7.1.11 | CMS_RS13960 [CMS_2832] or glpX [CMS_2722] | -
D-Fructose-1,6-bisphosphate 1-phosphohydrolase | H2O + D-fructofuranose 1,6-bisphosphate(4-) ⇌ beta-D-fructofuranose 6-phosphate(2-) + phosphate | intracellular | 3.1.3.11 | glpX [CMS_2722] or CMS_RS13960 [CMS_2832] | -
alpha-D-Glucose 6-phosphate ketol-isomerase | beta-D-fructofuranose 6-phosphate(2-) ⇌ alpha-D-glucose 6-phosphate(2-) | intracellular | 5.3.1.9 | CMS_RS09790 [CMS_1980] | -
Protein-N(pai)-phosphohistidine:sugar N(pai)-phosphotransferase | 2 H(+) + alpha-D-glucose 6-phosphate(2-) + Protein histidine ⇌ D-glucopyranose + Protein N(pi)-phospho-L-histidine | intracellular | 2.7.1.69 | CMS_RS04570 [CMS_0912] | -
Protein-N(pai)-phosphohistidine:sugar N(pai)-phosphotransferase | 2 H(+) + arbutin 6-phosphate + Protein histidine ⇌ hydroquinone O-beta-D-glucopyranoside + Protein N(pi)-phospho-L-histidine | intracellular | 2.7.1.69 | CMS_RS04570 [CMS_0912] | -
Protein-N(pai)-phosphohistidine:sugar N(pai)-phosphotransferase | 2 H(+) + salicin-6-phosphate + Protein histidine ⇌ salicin + Protein N(pi)-phospho-L-histidine | intracellular | 2.7.1.69 | CMS_RS04570 [CMS_0912] | -
alpha-D-Glucose 1-phosphate 1,6-phosphomutase | alpha-D-glucose 6-phosphate(2-) ⇌ alpha-D-glucose 1-phosphate(2-) | intracellular | 5.4.2.10, 5.4.2.2, 5.4.2.5, 5.4.2.6, 5.4.2.8 | pgm [CMS_0426] | -
alpha-D-Glucose 6-phosphate ketol-isomerase | alpha-D-glucose 6-phosphate(2-) ⇌ beta-D-glucose 6-phosphate(2-) | intracellular | 5.1.3.15, 5.3.1.9 | CMS_RS09790 [CMS_1980] | -
D-glucose-6-phosphate aldose-ketose-isomerase | beta-D-fructofuranose 6-phosphate(2-) ⇌ beta-D-glucose 6-phosphate(2-) | intracellular | 5.3.1.9 | CMS_RS09790 [CMS_1980] | -
ATP:beta-D-glucose 6-phosphotransferase | H(+) + beta-D-glucose 6-phosphate(2-) + ADP ⇌ beta-D-glucose + ATP | intracellular | 2.7.1.1, 2.7.1.2 | CMS_RS06700 [CMS_1355] or CMS_RS09080 [CMS_1830] or ppgK [CMS_1614] or ppgK [CMS_3089] | -
Polyphosphate:D-glucose 6-phosphotransferase | beta-D-glucose + an oligophosphate ⇌ an oligophosphate + beta-D-glucose 6-phosphate(2-) | intracellular | 2.7.1.63 | ppgK [CMS_1614] or ppgK [CMS_3089] or CMS_RS06700 [CMS_1355] or CMS_RS09080 [CMS_1830] | -
Polyphosphate:D-glucose 6-phosphotransferase | an oligophosphate + alpha-D-glucose ⇌ an oligophosphate + alpha-D-glucose 6-phosphate(2-) | intracellular | 2.7.1.63 | ppgK [CMS_1614] or ppgK [CMS_3089] or CMS_RS06700 [CMS_1355] or CMS_RS09080 [CMS_1830] | -
ATP:alpha-D-glucose 6-phosphotransferase | H(+) + alpha-D-glucose 6-phosphate(2-) + ADP ⇌ ATP + alpha-D-glucose | intracellular | 2.7.1.1, 2.7.1.2 | CMS_RS06700 [CMS_1355] or CMS_RS09080 [CMS_1830] or ppgK [CMS_1614] or ppgK [CMS_3089] | -
alpha-D-Glucose 6-phosphate phosphohydrolase | H2O + alpha-D-glucose 6-phosphate(2-) ⇌ phosphate + alpha-D-glucose | intracellular | 3.1.3.9 | CMS_RS06700 [CMS_1355] or ppgK [CMS_1614] or CMS_RS09080 [CMS_1830] or ppgK [CMS_3089] | -
ADP:D-glucose 6-phosphotransferase | H(+) + AMP + alpha-D-glucose 6-phosphate(2-) ⇌ ADP + alpha-D-glucose | intracellular | 2.7.1.147 | CMS_RS06700 [CMS_1355] or ppgK [CMS_1614] or CMS_RS09080 [CMS_1830] or ppgK [CMS_3089] | -
Arbutin 6-phosphate glucohydrolase | H2O + arbutin 6-phosphate ⇌ hydroquinone + beta-D-glucose 6-phosphate(2-) | intracellular | 3.2.1.86 | CMS_RS04595 [CMS_0917] | -
Salicin 6-phosphate glucohydrolase | H2O + salicin-6-phosphate ⇌ salicyl alcohol + beta-D-glucose 6-phosphate(2-) | intracellular | 3.2.1.86 | CMS_RS04595 [CMS_0917] | -
ADP:D-glucose 6-phosphotransferase | H(+) + AMP + beta-D-glucose 6-phosphate(2-) ⇌ beta-D-glucose + ADP | intracellular | 2.7.1.147 | CMS_RS06700 [CMS_1355] or ppgK [CMS_1614] or CMS_RS09080 [CMS_1830] or ppgK [CMS_3089] | -
ADP:D-fructose-6-phosphate 1-phosphotransferase | H(+) + AMP + D-fructofuranose 1,6-bisphosphate(4-) ⇌ ADP + beta-D-fructofuranose 6-phosphate(2-) | intracellular | 2.7.1.146 | glpX [CMS_2722] or CMS_RS13960 [CMS_2832] | -
ATP:3-phospho-D-glycerate 1-phosphotransferase | 3-phosphonato-D-glyceroyl phosphate(4-) + ADP ⇌ 3-phospho-D-glycerate + ATP | intracellular | 2.7.2.3 | CMS_RS09825 [CMS_1987] | -
Acetate:CoA ligase (AMP-forming) | diphosphate(3-) + AMP + acetyl-CoA(4-) ⇌ CoA + acetate + ATP | intracellular | 6.2.1.1 | acs [CMS_0181] or CMS_RS06415 [CMS_1297] or acs [CMS_2035] | -
Acetate:CoA ligase (ADP-forming) | CoA + acetate + ATP ⇌ acetyl-CoA(4-) + ADP + phosphate | intracellular | 6.2.1.13 | acs [CMS_0181] or CMS_RS06415 [CMS_1297] or acs [CMS_2035] | -

Genes: fbaA, CMS_RS05040, CMS_RS05430, aceE, CMS_RS15150, CMS_RS15155, CMS_RS06995, ilvN, CMS_RS03040, CMS_RS07200, lpdA, CMS_RS15145, pyk, ndk, eno, CMS_RS05895, CMS_RS09665, CMS_RS13330, CMS_RS13495, CMS_RS14895, gap, tpiA, CMS_RS11750, CMS_RS13960, glpX, CMS_RS04570, CMS_RS09790, pgm, CMS_RS06700, CMS_RS09080, ppgK, sucB, CMS_RS10250, CMS_RS09825, CMS_RS04595, CMS_RS07480, CMS_RS09595, acs, CMS_RS06415